Genome-scale metabolic model for hepatocytes, iHepatocytes2322 (SysBioChalmers/EnzymeConstrained_humanModels): Thiamine metabolism
Organism: Homo sapiens
7 reactions and 6 genes.

reaction | equation | compartment | EC | gene rule | PMID
HMR_8744 | H2O_H2O + thiamin-PP_C12H19N4O7P2S → Pi_H3PO4 + thiamin-P_C12H18N4O4PS | mitochondrion | - | - | -
HMR_4204 | ATP_C10H16N5O13P3 + thiamin_C12H17N4OS → AMP_C10H14N5O7P + thiamin-PP_C12H19N4O7P2S | cytosol | 2.7.6.2 | TPK1 | -
HMR_4206 | ATP_C10H16N5O13P3 + thiamin-PP_C12H19N4O7P2S → ADP_C10H15N5O10P2 + thiamin-PPP_C12H20N4O10P3S | cytosol | 2.7.6.2 | TPK1 | -
HMR_4207 | H2O_H2O + thiamin-PPP_C12H20N4O10P3S → Pi_H3PO4 + thiamin-PP_C12H19N4O7P2S | cytosol | 3.6.1.28 | THTPA | -
HMR_4208 | H2O_H2O + thiamin-PP_C12H19N4O7P2S → Pi_H3PO4 + thiamin-P_C12H18N4O4PS | cytosol | 3.6.1.15 | NTPCR | -
HMR_8748 | H2O_H2O + thiamin-P_C12H18N4O4PS → Pi_H3PO4 + thiamin_C12H17N4OS | cytosol | - | - | -
HMR_8746 | pyruvate_C3H4O3 + thiamin-PP_C12H19N4O7P2S → 2-(alpha-hydroxyethyl)thiamine-diphosphate_C14H23N4O8P2S + CO2_CO2 | cytosol | 1.2.4.1 | (PDHA1) or (PDHA2) or (PDHB) | -